Path2Models BMID000000142675: Terpenoid backbone biosynthesis
Organism: Propionibacterium propionicum (strain F0230a)
19 reactions and 14 genes.
The model assigns no subsystems; reactions are grouped by the KEGG pathway of their KEGG reaction, so a group may be only a fragment of its pathway. Arrows are two-way because the pipeline did not curate directions.

1. 1-Deoxy-D-xylulose-5-phosphate pyruvate-lyase (carboxylating) (MNXR1819_i), EC 2.2.1.7
   H(+) + pyruvate + D-glyceraldehyde 3-phosphate <-> CO(2) + 1-deoxy-D-xylulose 5-phosphate(2-)  (intracellular)
   Genes: HMPREF9154_1548

2. ATP:(R)-5-diphosphomevalonate carboxy-lyase (adding ATP; isopentenyl-diphosphate-forming) (MNXR55296_i), EC 4.1.1.33
   H(+) + CO(2) + ADP + Isopentenyl diphosphate + phosphate <-> ATP + (R)-Mevalonate-5-diphosphate  (intracellular)
   Genes: HMPREF9154_0775

3. ATP:(R)-5-phosphomevalonate phosphotransferase (MNXR55839_i), EC 2.7.4.2
   (R)-Mevalonate-5-diphosphate + ADP <-> H(+) + ATP + (R)-5-phosphonatomevalonate(3-)  (intracellular)
   Genes: HMPREF9154_0774

4. ATP:(R)-mevalonate 5-phosphotransferase (MNXR3507_i), EC 2.7.1.36
   H(+) + (R)-5-phosphonatomevalonate(3-) + ADP <-> ATP + (R)-mevalonate  (intracellular)
   Genes: HMPREF9154_0776

5. 1-Deoxy-D-xylulose-5-phosphate isomeroreductase (MNXR1818_i), EC 1.1.1.267
   H(+) + NADPH + 1-deoxy-D-xylulose 5-phosphate(2-) <-> 2-C-methyl-D-erythritol 4-phosphate(2-) + NADP(+)  (intracellular)
   Genes: HMPREF9154_1116

6. dimethyallyl diphosphate:NADP+ oxidoreductase (MNXR57608_i), EC 1.17.1.2
   Dimethylallyl diphosphate + H2O + NADP(+) <-> H(+) + NADPH + 1-hydroxy-2-methyl-2-(E)-butenyl 4-diphosphate  (intracellular)
   Genes: HMPREF9154_2680

7. (E)-4-hydroxy-3-methylbut-2-en-1-yl-diphosphate:oxidized ferredoxin oxidoreductase (hydrating) (MNXR57061_i), EC 1.17.7.1
   H(+) + 2-C-methyl-D-erythritol 2,4-cyclic diphosphate(2-) + 2 reduced ferredoxin <-> 2 oxidized ferredoxin + H2O + 1-hydroxy-2-methyl-2-(E)-butenyl 4-diphosphate  (intracellular)
   Genes: HMPREF9154_1260

8. R08210 (MNXR55241_i), EC 1.17.1.2
   Dimethylallyl diphosphate + H2O + NAD(+) <-> H(+) + NADH(2-) + 1-hydroxy-2-methyl-2-(E)-butenyl 4-diphosphate  (intracellular)
   Genes: HMPREF9154_2680

9. isopentenyl-diphosphate:NAD(P)+ oxidoreductase (MNXR57060_i), EC 1.17.1.2
   H2O + NADP(+) + Isopentenyl diphosphate <-> H(+) + NADPH + 1-hydroxy-2-methyl-2-(E)-butenyl 4-diphosphate  (intracellular)
   Genes: HMPREF9154_2680

10. isopentenyl-diphosphate:NAD+ oxidoreductase (MNXR55660_i), EC 1.17.1.2
   H2O + NAD(+) + Isopentenyl diphosphate <-> H(+) + NADH(2-) + 1-hydroxy-2-methyl-2-(E)-butenyl 4-diphosphate  (intracellular)
   Genes: HMPREF9154_2680

11. ATP:4-(Cytidine 5'-diphospho)-2-C-methyl-D-erythritol 2-phosphotransferase (MNXR1102_i), EC 2.7.1.148
   H(+) + 4-CDP-2-C-methyl-D-erythritol 2-phosphate + ADP <-> 4-CDP-2-C-methyl-D-erythritol(2-) + ATP  (intracellular)
   Genes: HMPREF9154_0558

12. 2-Phospho-4-(cytidine 5'-diphospho)-2-C-methyl-D-erythritol CMP-lyase (cyclizing) (MNXR3474_i), EC 4.6.1.12
   4-CDP-2-C-methyl-D-erythritol 2-phosphate <-> 2-C-methyl-D-erythritol 2,4-cyclic diphosphate(2-) + CMP  (intracellular)
   Genes: HMPREF9154_0683

13. Isopentenyl-diphosphate delta3-delta2-isomerase (MNXR55657_i), EC 5.3.3.2
   Dimethylallyl diphosphate <-> Isopentenyl diphosphate  (intracellular)
   Genes: HMPREF9154_0773

14. GPPSYN-RXN (MNXR55238_i), EC 2.5.1.1, 2.5.1.10, 2.5.1.29
   Dimethylallyl diphosphate + Isopentenyl diphosphate <-> Geranyl diphosphate + diphosphate(3-)  (intracellular)
   Genes: HMPREF9154_2063

15. Z-farnesyl diphosphate synthase (MNXR57259_i), EC 2.5.1.68
   3 H(+) + Geranyl diphosphate + Isopentenyl diphosphate <-> diphosphate(3-) + (2Z,6E)-Farnesyl diphosphate  (intracellular)
   Genes: HMPREF9154_2688

16. Geranyl-diphosphate:isopentenyl-diphosphate geranyltrans-transferase (MNXR55607_i), EC 2.5.1.1, 2.5.1.10, 2.5.1.29
   Geranyl diphosphate + Isopentenyl diphosphate <-> diphosphate(3-) + Farnesyl diphosphate  (intracellular)
   Genes: HMPREF9154_2063

17. (2E,6E)-farnesyl-diphosphate:isopentenyl-diphosphate cistransferase (adding 8 isopentenyl units) (MNXR55990_i), EC 2.5.1.31
   Farnesyl diphosphate + 8 Isopentenyl diphosphate <-> 8 diphosphate(3-) + Undecaprenyl diphosphate  (intracellular)
   Genes: HMPREF9154_1436

18. trans,trans-Farnesyl-diphosphate:isopentenyl-diphosphate farnesyltranstransferase (MNXR55435_i), EC 2.5.1.29
   Farnesyl diphosphate + Isopentenyl diphosphate <-> diphosphate(3-) + Geranylgeranyl diphosphate  (intracellular)
   Genes: HMPREF9154_2063

19. (2E,6E)-farnesyl-diphosphate:isopentenyl-diphosphate farnesyltranstransferase (adding 4 isopentenyl units) (MNXR57009_i), EC 2.5.1.30
   Farnesyl diphosphate + 4 Isopentenyl diphosphate <-> 4 diphosphate(3-) + all-trans-Heptaprenyl diphosphate  (intracellular)
   Genes: HMPREF9154_2395